AGORA2 Staphylococcus aureus subsp aureus CIG1176: Squalene and cholesterol synthesis
Organism: Staphylococcus aureus subsp aureus CIG1176
5 reactions and 6 genes.

1. Hydroxymethylglutaryl CoA synthase, EC 2.3.3.10
   CoA + H+ + Hydroxymethylglutaryl-CoA ⇌ Acetoacetyl-CoA + Acetyl-CoA + H2O  (cytosol)
   Genes: DH40_RS19400 or DH40_RS05875

2. Mevalonate Kinase (ATP) Cytosol
   ATP + (R)-mevalonate → (R)-5-phosphonatomevalonate(3-) + ADP + H+  (cytosol)
   Genes: DH40_RS10335

3. Phosphomevalonate Kinase, Cytosol
   (R)-5-phosphonatomevalonate(3-) + ATP → (R)-5-Diphosphomevalonate + ADP  (cytosol)
   Genes: DH40_RS10345

4. Diphosphomevalonate Decarboxylase, Cytosol
   (R)-5-Diphosphomevalonate + ATP → ADP + CO2 + Isopentenyl diphosphate + phosphate  (cytosol)
   Genes: DH40_RS10340

5. Isopentenyl-Diphosphate D-Isomerase, EC 5.3.3.2
   Isopentenyl diphosphate ⇌ Dimethylallyl diphosphate  (cytosol)
   Genes: DH40_RS04815

Genes: DH40_RS10340, DH40_RS19400, DH40_RS05875, DH40_RS04815, DH40_RS10335, DH40_RS10345